One subsystem of 536231.5.PATRIC.KEGGprot.bhi (csbl/cdifficile_diet_interactions), a genome-scale metabolic model of an organism or community that the file does not name: 16 reactions and 18 genes.
The model file names no subsystems; reactions are grouped by the subsystem or pathway that their identifiers have in BiGG, VMH, KEGG or MetaCyc, so a group may be only a fragment of its pathway.
Gene identifiers with a prefix, such as rix:RO1_34380, appear to be sequence matches in KEGG and can belong to other species.

reaction | equation | compartment | EC | gene rule | PMID
D-Mannonate:NAD+ 5-oxidoreductase | D-Mannonate + NAD ⇌ D-Fructuronate + NADH + H+ | cytosol | 1.1.1.57 | rix:RO1_34380 or bpro:PMF13cell1_01733 or rim:ROI_04070 | -
D-glucuronate aldose-ketose-isomerase | beta-D-Glucuronic acid ⇌ D-Fructuronate | cytosol | 5.3.1.12 | rix:RO1_13490 | -
L-ribulose-5-phosphate 4-epimerase | L-ribulose-5-phosphate ⇌ D-Xylulose5-phosphate | cytosol | 5.1.3.4 | rix:RO1_27600 | -
Xylulokinase | ATP + D-Lyxulose ⇌ ADP + H+ + D-Xylulose5-phosphate | cytosol | 2.7.1.17 | rix:RO1_27260 | -
L-Arabinose aldose-ketose-isomerase | alpha-L-Arabinose ⇌ L-Ribulose | cytosol | 5.3.1.4 | rim:ROI_39010 | -
beta-D-glucuronoside glucuronosohydrolase | Glucuronide + H2O ⇌ Alcohol + beta-D-Glucuronic acid | cytosol | 3.2.1.31 | rim:ROI_10030 | -
2,3-cis-polyol(DPN) dehydrogenase (C3-5) | Xylitol + NAD ⇌ D-Lyxulose + NADH + H+ | cytosol | 1.1.1.9 | sha:SH0215 | -
CTP:D-ribitol-5-phosphate cytidylyltransferase | Ribitol 5-phosphate + CTP ⇌ CDP-ribitol + PPi | cytosol | 2.7.7.40 | rim:ROI_04790 | -
D-mannonate hydro-lyase | D-Mannonate → H2O + 2-keto-3-deoxygluconate | cytosol | 4.2.1.8 | rim:ROI_04010 or rho:RHOM_01210 | -
2-Dehydro-3-deoxy-D-gluconate:NAD+ 5-oxidoreductase | NAD + 2-keto-3-deoxygluconate ⇌ 2,5-Diketo-3-deoxy-D-gluconate + NADH + H+ | cytosol | 1.1.1.125, 1.1.1.127 | cate:C2869_03890 | -
5-Dehydro-4-deoxy-D-glucuronate ketol-isomerase | 5-Dehydro-4-deoxy-D-glucuronate ⇌ 2,5-Diketo-3-deoxy-D-gluconate | cytosol | 5.3.1.17 | rix:RO1_13480 | -
D-xylose:NADP+ 1-oxidoreductase | beta-D-Xylose + NADP ⇌ D-Xylonolactone + NADPH + H+ | cytosol | 1.1.1.179 | pta:HPL003_12505 | -
Ribulose Phosphate 3 Epimerase | L-ribulose-5-phosphate ⇌ L-Xylulose 5-phosphate | cytosol | 5.-.-.-, 5.1.3.1, 5.1.3.22 | rix:RO1_13660 | -
D-Altronate Hydro-Lyase (2-Dehydro-3-Deoxy-D-Gluconate-Forming) | D-Altronate → H2O + 2-keto-3-deoxygluconate | cytosol | 4.2.1.7 | rix:RO1_13520 | -
D-Galacturonate aldose-ketose-isomerase | galacturonate ⇌ D-Tagaturonate | cytosol | 5.3.1.12 | rix:RO1_13490 | -
D-Altronate:NAD+ 3-oxidoreductase | NAD + D-Altronate ⇌ NADH + H+ + D-Tagaturonate | cytosol | 1.1.1.58 | rix:RO1_13510 | -

Genes: rix:RO1_34380, bpro:PMF13cell1_01733, rim:ROI_04070, rix:RO1_27600, rim:ROI_39010, rim:ROI_10030, cate:C2869_03890, sha:SH0215, rim:ROI_04790, rix:RO1_27260, rim:ROI_04010, rho:RHOM_01210, pta:HPL003_12505, rix:RO1_13660, rix:RO1_13520, rix:RO1_13490, rix:RO1_13510, rix:RO1_13480

Subsystem: Pentose and glucuronate interconversions